One subsystem of BPE_RA5 (Devlin-Moyer/macaw), a genome-scale metabolic model of an organism or community that the file does not name: 4 reactions and 6 genes.

1. alanine racemase, EC 5.1.1.1
   L-Alanine ⇌ D-Alanine  (system)
   Genes: BP1221 or BP2228

2. D-Alanine:2-oxoglutarate aminotransferase, EC 2.6.1.21
   2-Oxoglutarate + D-Alanine ⇌ Pyruvate + D-Glutamate  (system)
   Genes: BP0103 or BP0769

3. D-alanine:D-alanine ligase (ADP-forming), EC 6.3.2.4
   ATP + 2 D-Alanine ⇌ ADP + Orthophosphate + D-Alanyl-D-alanine  (system)
   Genes: BP3021

4. D-Alanine:poly(ribitol phosphate) ligase (AMP-forming), EC 6.1.1.13
   ATP + D-Alanine + Poly(ribitol phosphate) → Diphosphate + AMP + O-D-Alanyl-poly(ribitol phosphate)  (system)
   Genes: BP2987

Subsystem: D-Alanine metabolism